One subsystem of Model Exported from COBRA Toolbox (hongzhonglu/yeast_GEM_multi_omics_analysis), a genome-scale metabolic model of Saccharomyces cerevisiae S288C: 80 reactions and 2 genes.

1. IPC synthase (PI (1-16:0, 2-16:1) ceramide-1 (C24))
   ceramide-1 (C24) + 1-phosphatidyl-1D-myo-inositol (1-16:0, 2-16:1) => inositol-P-ceramide A (C24) + diglyceride (1-16:0, 2-16:1)  (cytoplasm)
   Genes: KEI1 and AUR1

2. IPC synthase (PI (1-16:1, 2-16:1) ceramide-1 (C24))
   ceramide-1 (C24) + 1-phosphatidyl-1D-myo-inositol (1-16:1, 2-16:1) => inositol-P-ceramide A (C24) + diglyceride (1-16:1, 2-16:1)  (cytoplasm)
   Genes: KEI1 and AUR1

3. IPC synthase (PI (1-18:0, 2-16:1) ceramide-1 (C24))
   ceramide-1 (C24) + 1-phosphatidyl-1D-myo-inositol (1-18:0, 2-16:1) => inositol-P-ceramide A (C24) + diglyceride (1-18:0, 2-16:1)  (cytoplasm)
   Genes: KEI1 and AUR1

4. IPC synthase (PI (1-18:1, 2-16:1) ceramide-1 (C24))
   ceramide-1 (C24) + 1-phosphatidyl-1D-myo-inositol (1-18:1, 2-16:1) => inositol-P-ceramide A (C24) + diglyceride (1-18:1, 2-16:1)  (cytoplasm)
   Genes: KEI1 and AUR1

5. IPC synthase (PI (1-16:0, 2-18:1) ceramide-1 (C24))
   ceramide-1 (C24) + 1-phosphatidyl-1D-myo-inositol (1-16:0, 2-18:1) => inositol-P-ceramide A (C24) + diglyceride (1-16:0, 2-18:1)  (cytoplasm)
   Genes: KEI1 and AUR1

6. IPC synthase (PI (1-16:1, 2-18:1) ceramide-1 (C24))
   ceramide-1 (C24) + 1-phosphatidyl-1D-myo-inositol (1-16:1, 2-18:1) => inositol-P-ceramide A (C24) + diglyceride (1-16:1, 2-18:1)  (cytoplasm)
   Genes: KEI1 and AUR1

7. IPC synthase (PI (1-18:0, 2-18:1) ceramide-1 (C24))
   ceramide-1 (C24) + 1-phosphatidyl-1D-myo-inositol (1-18:0, 2-18:1) => inositol-P-ceramide A (C24) + diglyceride (1-18:0, 2-18:1)  (cytoplasm)
   Genes: KEI1 and AUR1

8. IPC synthase (PI (1-18:1, 2-18:1) ceramide-1 (C24))
   ceramide-1 (C24) + 1-phosphatidyl-1D-myo-inositol (1-18:1, 2-18:1) => inositol-P-ceramide A (C24) + diglyceride (1-18:1, 2-18:1)  (cytoplasm)
   Genes: KEI1 and AUR1

9. IPC synthase (PI (1-16:0, 2-16:1) ceramide-1 (C26))
   ceramide-1 (C26) + 1-phosphatidyl-1D-myo-inositol (1-16:0, 2-16:1) => inositol-P-ceramide A (C26) + diglyceride (1-16:0, 2-16:1)  (cytoplasm)
   Genes: KEI1 and AUR1

10. IPC synthase (PI (1-16:1, 2-16:1) ceramide-1 (C26))
   ceramide-1 (C26) + 1-phosphatidyl-1D-myo-inositol (1-16:1, 2-16:1) => inositol-P-ceramide A (C26) + diglyceride (1-16:1, 2-16:1)  (cytoplasm)
   Genes: KEI1 and AUR1

11. IPC synthase (PI (1-18:0, 2-16:1) ceramide-1 (C26))
   ceramide-1 (C26) + 1-phosphatidyl-1D-myo-inositol (1-18:0, 2-16:1) => inositol-P-ceramide A (C26) + diglyceride (1-18:0, 2-16:1)  (cytoplasm)
   Genes: KEI1 and AUR1

12. IPC synthase (PI (1-18:1, 2-16:1) ceramide-1 (C26))
   ceramide-1 (C26) + 1-phosphatidyl-1D-myo-inositol (1-18:1, 2-16:1) => inositol-P-ceramide A (C26) + diglyceride (1-18:1, 2-16:1)  (cytoplasm)
   Genes: KEI1 and AUR1

13. IPC synthase (PI (1-16:0, 2-18:1) ceramide-1 (C26))
   ceramide-1 (C26) + 1-phosphatidyl-1D-myo-inositol (1-16:0, 2-18:1) => inositol-P-ceramide A (C26) + diglyceride (1-16:0, 2-18:1)  (cytoplasm)
   Genes: KEI1 and AUR1

14. IPC synthase (PI (1-16:1, 2-18:1) ceramide-1 (C26))
   ceramide-1 (C26) + 1-phosphatidyl-1D-myo-inositol (1-16:1, 2-18:1) => inositol-P-ceramide A (C26) + diglyceride (1-16:1, 2-18:1)  (cytoplasm)
   Genes: KEI1 and AUR1

15. IPC synthase (PI (1-18:0, 2-18:1) ceramide-1 (C26))
   ceramide-1 (C26) + 1-phosphatidyl-1D-myo-inositol (1-18:0, 2-18:1) => inositol-P-ceramide A (C26) + diglyceride (1-18:0, 2-18:1)  (cytoplasm)
   Genes: KEI1 and AUR1

16. IPC synthase (PI (1-18:1, 2-18:1) ceramide-1 (C26))
   ceramide-1 (C26) + 1-phosphatidyl-1D-myo-inositol (1-18:1, 2-18:1) => inositol-P-ceramide A (C26) + diglyceride (1-18:1, 2-18:1)  (cytoplasm)
   Genes: KEI1 and AUR1

17. IPC synthase (PI (1-16:0, 2-16:1) ceramide-2' (C24))
   ceramide-2' (C24) + 1-phosphatidyl-1D-myo-inositol (1-16:0, 2-16:1) => inositol-P-ceramide B' (C24) + diglyceride (1-16:0, 2-16:1)  (cytoplasm)
   Genes: KEI1 and AUR1

18. IPC synthase (PI (1-16:1, 2-16:1) ceramide-2' (C24))
   ceramide-2' (C24) + 1-phosphatidyl-1D-myo-inositol (1-16:1, 2-16:1) => inositol-P-ceramide B' (C24) + diglyceride (1-16:1, 2-16:1)  (cytoplasm)
   Genes: KEI1 and AUR1

19. IPC synthase (PI (1-18:0, 2-16:1) ceramide-2' (C24))
   ceramide-2' (C24) + 1-phosphatidyl-1D-myo-inositol (1-18:0, 2-16:1) => inositol-P-ceramide B' (C24) + diglyceride (1-18:0, 2-16:1)  (cytoplasm)
   Genes: KEI1 and AUR1

20. IPC synthase (PI (1-18:1, 2-16:1) ceramide-2' (C24))
   ceramide-2' (C24) + 1-phosphatidyl-1D-myo-inositol (1-18:1, 2-16:1) => inositol-P-ceramide B' (C24) + diglyceride (1-18:1, 2-16:1)  (cytoplasm)
   Genes: KEI1 and AUR1

21. IPC synthase (PI (1-16:0, 2-18:1) ceramide-2' (C24))
   ceramide-2' (C24) + 1-phosphatidyl-1D-myo-inositol (1-16:0, 2-18:1) => inositol-P-ceramide B' (C24) + diglyceride (1-16:0, 2-18:1)  (cytoplasm)
   Genes: KEI1 and AUR1

22. IPC synthase (PI (1-16:1, 2-18:1) ceramide-2' (C24))
   ceramide-2' (C24) + 1-phosphatidyl-1D-myo-inositol (1-16:1, 2-18:1) => inositol-P-ceramide B' (C24) + diglyceride (1-16:1, 2-18:1)  (cytoplasm)
   Genes: KEI1 and AUR1

23. IPC synthase (PI (1-18:0, 2-18:1) ceramide-2' (C24))
   ceramide-2' (C24) + 1-phosphatidyl-1D-myo-inositol (1-18:0, 2-18:1) => inositol-P-ceramide B' (C24) + diglyceride (1-18:0, 2-18:1)  (cytoplasm)
   Genes: KEI1 and AUR1

24. IPC synthase (PI (1-18:1, 2-18:1) ceramide-2' (C24))
   ceramide-2' (C24) + 1-phosphatidyl-1D-myo-inositol (1-18:1, 2-18:1) => inositol-P-ceramide B' (C24) + diglyceride (1-18:1, 2-18:1)  (cytoplasm)
   Genes: KEI1 and AUR1

25. IPC synthase (PI (1-16:0, 2-16:1) ceramide-2' (C26))
   ceramide-2' (C26) + 1-phosphatidyl-1D-myo-inositol (1-16:0, 2-16:1) => inositol-P-ceramide B' (C26) + diglyceride (1-16:0, 2-16:1)  (cytoplasm)
   Genes: KEI1 and AUR1

26. IPC synthase (PI (1-16:1, 2-16:1) ceramide-2' (C26))
   ceramide-2' (C26) + 1-phosphatidyl-1D-myo-inositol (1-16:1, 2-16:1) => inositol-P-ceramide B' (C26) + diglyceride (1-16:1, 2-16:1)  (cytoplasm)
   Genes: KEI1 and AUR1

27. IPC synthase (PI (1-18:0, 2-16:1) ceramide-2' (C26))
   ceramide-2' (C26) + 1-phosphatidyl-1D-myo-inositol (1-18:0, 2-16:1) => inositol-P-ceramide B' (C26) + diglyceride (1-18:0, 2-16:1)  (cytoplasm)
   Genes: KEI1 and AUR1

28. IPC synthase (PI (1-18:1, 2-16:1) ceramide-2' (C26))
   ceramide-2' (C26) + 1-phosphatidyl-1D-myo-inositol (1-18:1, 2-16:1) => inositol-P-ceramide B' (C26) + diglyceride (1-18:1, 2-16:1)  (cytoplasm)
   Genes: KEI1 and AUR1

29. IPC synthase (PI (1-16:0, 2-18:1) ceramide-2' (C26))
   ceramide-2' (C26) + 1-phosphatidyl-1D-myo-inositol (1-16:0, 2-18:1) => inositol-P-ceramide B' (C26) + diglyceride (1-16:0, 2-18:1)  (cytoplasm)
   Genes: KEI1 and AUR1

30. IPC synthase (PI (1-16:1, 2-18:1) ceramide-2' (C26))
   ceramide-2' (C26) + 1-phosphatidyl-1D-myo-inositol (1-16:1, 2-18:1) => inositol-P-ceramide B' (C26) + diglyceride (1-16:1, 2-18:1)  (cytoplasm)
   Genes: KEI1 and AUR1

31. IPC synthase (PI (1-18:0, 2-18:1) ceramide-2' (C26))
   ceramide-2' (C26) + 1-phosphatidyl-1D-myo-inositol (1-18:0, 2-18:1) => inositol-P-ceramide B' (C26) + diglyceride (1-18:0, 2-18:1)  (cytoplasm)
   Genes: KEI1 and AUR1

32. IPC synthase (PI (1-18:1, 2-18:1) ceramide-2' (C26))
   ceramide-2' (C26) + 1-phosphatidyl-1D-myo-inositol (1-18:1, 2-18:1) => inositol-P-ceramide B' (C26) + diglyceride (1-18:1, 2-18:1)  (cytoplasm)
   Genes: KEI1 and AUR1

33. IPC synthase (PI (1-16:0, 2-16:1) ceramide-2 (C24))
   ceramide-2 (C24) + 1-phosphatidyl-1D-myo-inositol (1-16:0, 2-16:1) => inositol-P-ceramide B (C24) + diglyceride (1-16:0, 2-16:1)  (cytoplasm)
   Genes: KEI1 and AUR1

34. IPC synthase (PI (1-16:1, 2-16:1) ceramide-2 (C24))
   ceramide-2 (C24) + 1-phosphatidyl-1D-myo-inositol (1-16:1, 2-16:1) => inositol-P-ceramide B (C24) + diglyceride (1-16:1, 2-16:1)  (cytoplasm)
   Genes: KEI1 and AUR1

35. IPC synthase (PI (1-18:0, 2-16:1) ceramide-2 (C24))
   ceramide-2 (C24) + 1-phosphatidyl-1D-myo-inositol (1-18:0, 2-16:1) => inositol-P-ceramide B (C24) + diglyceride (1-18:0, 2-16:1)  (cytoplasm)
   Genes: KEI1 and AUR1

36. IPC synthase (PI (1-18:1, 2-16:1) ceramide-2 (C24))
   ceramide-2 (C24) + 1-phosphatidyl-1D-myo-inositol (1-18:1, 2-16:1) => inositol-P-ceramide B (C24) + diglyceride (1-18:1, 2-16:1)  (cytoplasm)
   Genes: KEI1 and AUR1

37. IPC synthase (PI (1-16:0, 2-18:1) ceramide-2 (C24))
   ceramide-2 (C24) + 1-phosphatidyl-1D-myo-inositol (1-16:0, 2-18:1) => inositol-P-ceramide B (C24) + diglyceride (1-16:0, 2-18:1)  (cytoplasm)
   Genes: KEI1 and AUR1

38. IPC synthase (PI (1-16:1, 2-18:1) ceramide-2 (C24))
   ceramide-2 (C24) + 1-phosphatidyl-1D-myo-inositol (1-16:1, 2-18:1) => inositol-P-ceramide B (C24) + diglyceride (1-16:1, 2-18:1)  (cytoplasm)
   Genes: KEI1 and AUR1

39. IPC synthase (PI (1-18:0, 2-18:1) ceramide-2 (C24))
   ceramide-2 (C24) + 1-phosphatidyl-1D-myo-inositol (1-18:0, 2-18:1) => inositol-P-ceramide B (C24) + diglyceride (1-18:0, 2-18:1)  (cytoplasm)
   Genes: KEI1 and AUR1

40. IPC synthase (PI (1-18:1, 2-18:1) ceramide-2 (C24))
   ceramide-2 (C24) + 1-phosphatidyl-1D-myo-inositol (1-18:1, 2-18:1) => inositol-P-ceramide B (C24) + diglyceride (1-18:1, 2-18:1)  (cytoplasm)
   Genes: KEI1 and AUR1

41. IPC synthase (PI (1-16:0, 2-16:1) ceramide-2 (C26))
   ceramide-2 (C26) + 1-phosphatidyl-1D-myo-inositol (1-16:0, 2-16:1) => inositol-P-ceramide B (C26) + diglyceride (1-16:0, 2-16:1)  (cytoplasm)
   Genes: KEI1 and AUR1

42. IPC synthase (PI (1-16:1, 2-16:1) ceramide-2 (C26))
   ceramide-2 (C26) + 1-phosphatidyl-1D-myo-inositol (1-16:1, 2-16:1) => inositol-P-ceramide B (C26) + diglyceride (1-16:1, 2-16:1)  (cytoplasm)
   Genes: KEI1 and AUR1

43. IPC synthase (PI (1-18:0, 2-16:1) ceramide-2 (C26))
   ceramide-2 (C26) + 1-phosphatidyl-1D-myo-inositol (1-18:0, 2-16:1) => inositol-P-ceramide B (C26) + diglyceride (1-18:0, 2-16:1)  (cytoplasm)
   Genes: KEI1 and AUR1

44. IPC synthase (PI (1-18:1, 2-16:1) ceramide-2 (C26))
   ceramide-2 (C26) + 1-phosphatidyl-1D-myo-inositol (1-18:1, 2-16:1) => inositol-P-ceramide B (C26) + diglyceride (1-18:1, 2-16:1)  (cytoplasm)
   Genes: KEI1 and AUR1

45. IPC synthase (PI (1-16:0, 2-18:1) ceramide-2 (C26))
   ceramide-2 (C26) + 1-phosphatidyl-1D-myo-inositol (1-16:0, 2-18:1) => inositol-P-ceramide B (C26) + diglyceride (1-16:0, 2-18:1)  (cytoplasm)
   Genes: KEI1 and AUR1

46. IPC synthase (PI (1-16:1, 2-18:1) ceramide-2 (C26))
   ceramide-2 (C26) + 1-phosphatidyl-1D-myo-inositol (1-16:1, 2-18:1) => inositol-P-ceramide B (C26) + diglyceride (1-16:1, 2-18:1)  (cytoplasm)
   Genes: KEI1 and AUR1

47. IPC synthase (PI (1-18:0, 2-18:1) ceramide-2 (C26))
   ceramide-2 (C26) + 1-phosphatidyl-1D-myo-inositol (1-18:0, 2-18:1) => inositol-P-ceramide B (C26) + diglyceride (1-18:0, 2-18:1)  (cytoplasm)
   Genes: KEI1 and AUR1

48. IPC synthase (PI (1-18:1, 2-18:1) ceramide-2 (C26))
   ceramide-2 (C26) + 1-phosphatidyl-1D-myo-inositol (1-18:1, 2-18:1) => inositol-P-ceramide B (C26) + diglyceride (1-18:1, 2-18:1)  (cytoplasm)
   Genes: KEI1 and AUR1

49. IPC synthase (PI (1-16:0, 2-16:1) ceramide-3 (C24))
   ceramide-3 (C24) + 1-phosphatidyl-1D-myo-inositol (1-16:0, 2-16:1) => inositol-P-ceramide C (C24) + diglyceride (1-16:0, 2-16:1)  (cytoplasm)
   Genes: KEI1 and AUR1

50. IPC synthase (PI (1-16:1, 2-16:1) ceramide-3 (C24))
   ceramide-3 (C24) + 1-phosphatidyl-1D-myo-inositol (1-16:1, 2-16:1) => inositol-P-ceramide C (C24) + diglyceride (1-16:1, 2-16:1)  (cytoplasm)
   Genes: KEI1 and AUR1

51. IPC synthase (PI (1-18:0, 2-16:1) ceramide-3 (C24))
   ceramide-3 (C24) + 1-phosphatidyl-1D-myo-inositol (1-18:0, 2-16:1) => inositol-P-ceramide C (C24) + diglyceride (1-18:0, 2-16:1)  (cytoplasm)
   Genes: KEI1 and AUR1

52. IPC synthase (PI (1-18:1, 2-16:1) ceramide-3 (C24))
   ceramide-3 (C24) + 1-phosphatidyl-1D-myo-inositol (1-18:1, 2-16:1) => inositol-P-ceramide C (C24) + diglyceride (1-18:1, 2-16:1)  (cytoplasm)
   Genes: KEI1 and AUR1

53. IPC synthase (PI (1-16:0, 2-18:1) ceramide-3 (C24))
   ceramide-3 (C24) + 1-phosphatidyl-1D-myo-inositol (1-16:0, 2-18:1) => inositol-P-ceramide C (C24) + diglyceride (1-16:0, 2-18:1)  (cytoplasm)
   Genes: KEI1 and AUR1

54. IPC synthase (PI (1-16:1, 2-18:1) ceramide-3 (C24))
   ceramide-3 (C24) + 1-phosphatidyl-1D-myo-inositol (1-16:1, 2-18:1) => inositol-P-ceramide C (C24) + diglyceride (1-16:1, 2-18:1)  (cytoplasm)
   Genes: KEI1 and AUR1

55. IPC synthase (PI (1-18:0, 2-18:1) ceramide-3 (C24))
   ceramide-3 (C24) + 1-phosphatidyl-1D-myo-inositol (1-18:0, 2-18:1) => inositol-P-ceramide C (C24) + diglyceride (1-18:0, 2-18:1)  (cytoplasm)
   Genes: KEI1 and AUR1

56. IPC synthase (PI (1-18:1, 2-18:1) ceramide-3 (C24))
   ceramide-3 (C24) + 1-phosphatidyl-1D-myo-inositol (1-18:1, 2-18:1) => inositol-P-ceramide C (C24) + diglyceride (1-18:1, 2-18:1)  (cytoplasm)
   Genes: KEI1 and AUR1

57. IPC synthase (PI (1-16:0, 2-16:1) ceramide-3 (C26))
   ceramide-3 (C26) + 1-phosphatidyl-1D-myo-inositol (1-16:0, 2-16:1) => inositol-P-ceramide C (C26) + diglyceride (1-16:0, 2-16:1)  (cytoplasm)
   Genes: KEI1 and AUR1

58. IPC synthase (PI (1-16:1, 2-16:1) ceramide-3 (C26))
   ceramide-3 (C26) + 1-phosphatidyl-1D-myo-inositol (1-16:1, 2-16:1) => inositol-P-ceramide C (C26) + diglyceride (1-16:1, 2-16:1)  (cytoplasm)
   Genes: KEI1 and AUR1

59. IPC synthase (PI (1-18:0, 2-16:1) ceramide-3 (C26))
   ceramide-3 (C26) + 1-phosphatidyl-1D-myo-inositol (1-18:0, 2-16:1) => inositol-P-ceramide C (C26) + diglyceride (1-18:0, 2-16:1)  (cytoplasm)
   Genes: KEI1 and AUR1

60. IPC synthase (PI (1-18:1, 2-16:1) ceramide-3 (C26))
   ceramide-3 (C26) + 1-phosphatidyl-1D-myo-inositol (1-18:1, 2-16:1) => inositol-P-ceramide C (C26) + diglyceride (1-18:1, 2-16:1)  (cytoplasm)
   Genes: KEI1 and AUR1

61. IPC synthase (PI (1-16:0, 2-18:1) ceramide-3 (C26))
   ceramide-3 (C26) + 1-phosphatidyl-1D-myo-inositol (1-16:0, 2-18:1) => inositol-P-ceramide C (C26) + diglyceride (1-16:0, 2-18:1)  (cytoplasm)
   Genes: KEI1 and AUR1

62. IPC synthase (PI (1-16:1, 2-18:1) ceramide-3 (C26))
   ceramide-3 (C26) + 1-phosphatidyl-1D-myo-inositol (1-16:1, 2-18:1) => inositol-P-ceramide C (C26) + diglyceride (1-16:1, 2-18:1)  (cytoplasm)
   Genes: KEI1 and AUR1

63. IPC synthase (PI (1-18:0, 2-18:1) ceramide-3 (C26))
   ceramide-3 (C26) + 1-phosphatidyl-1D-myo-inositol (1-18:0, 2-18:1) => inositol-P-ceramide C (C26) + diglyceride (1-18:0, 2-18:1)  (cytoplasm)
   Genes: KEI1 and AUR1

64. IPC synthase (PI (1-18:1, 2-18:1) ceramide-3 (C26))
   ceramide-3 (C26) + 1-phosphatidyl-1D-myo-inositol (1-18:1, 2-18:1) => inositol-P-ceramide C (C26) + diglyceride (1-18:1, 2-18:1)  (cytoplasm)
   Genes: KEI1 and AUR1

65. IPC synthase (PI (1-16:0, 2-16:1) ceramide-4 (C24))
   ceramide-4 (C24) + 1-phosphatidyl-1D-myo-inositol (1-16:0, 2-16:1) => inositol-P-ceramide D (C24) + diglyceride (1-16:0, 2-16:1)  (cytoplasm)
   Genes: KEI1 and AUR1

66. IPC synthase (PI (1-16:1, 2-16:1) ceramide-4 (C24))
   ceramide-4 (C24) + 1-phosphatidyl-1D-myo-inositol (1-16:1, 2-16:1) => inositol-P-ceramide D (C24) + diglyceride (1-16:1, 2-16:1)  (cytoplasm)
   Genes: KEI1 and AUR1

67. IPC synthase (PI (1-18:0, 2-16:1) ceramide-4 (C24))
   ceramide-4 (C24) + 1-phosphatidyl-1D-myo-inositol (1-18:0, 2-16:1) => inositol-P-ceramide D (C24) + diglyceride (1-18:0, 2-16:1)  (cytoplasm)
   Genes: KEI1 and AUR1

68. IPC synthase (PI (1-18:1, 2-16:1) ceramide-4 (C24))
   ceramide-4 (C24) + 1-phosphatidyl-1D-myo-inositol (1-18:1, 2-16:1) => inositol-P-ceramide D (C24) + diglyceride (1-18:1, 2-16:1)  (cytoplasm)
   Genes: KEI1 and AUR1

69. IPC synthase (PI (1-16:0, 2-18:1) ceramide-4 (C24))
   ceramide-4 (C24) + 1-phosphatidyl-1D-myo-inositol (1-16:0, 2-18:1) => inositol-P-ceramide D (C24) + diglyceride (1-16:0, 2-18:1)  (cytoplasm)
   Genes: KEI1 and AUR1

70. IPC synthase (PI (1-16:1, 2-18:1) ceramide-4 (C24))
   ceramide-4 (C24) + 1-phosphatidyl-1D-myo-inositol (1-16:1, 2-18:1) => inositol-P-ceramide D (C24) + diglyceride (1-16:1, 2-18:1)  (cytoplasm)
   Genes: KEI1 and AUR1

71. IPC synthase (PI (1-18:0, 2-18:1) ceramide-4 (C24))
   ceramide-4 (C24) + 1-phosphatidyl-1D-myo-inositol (1-18:0, 2-18:1) => inositol-P-ceramide D (C24) + diglyceride (1-18:0, 2-18:1)  (cytoplasm)
   Genes: KEI1 and AUR1

72. IPC synthase (PI (1-18:1, 2-18:1) ceramide-4 (C24))
   ceramide-4 (C24) + 1-phosphatidyl-1D-myo-inositol (1-18:1, 2-18:1) => inositol-P-ceramide D (C24) + diglyceride (1-18:1, 2-18:1)  (cytoplasm)
   Genes: KEI1 and AUR1

73. IPC synthase (PI (1-16:0, 2-16:1) ceramide-4 (C26))
   ceramide-4 (C26) + 1-phosphatidyl-1D-myo-inositol (1-16:0, 2-16:1) => inositol-P-ceramide D (C26) + diglyceride (1-16:0, 2-16:1)  (cytoplasm)
   Genes: KEI1 and AUR1

74. IPC synthase (PI (1-16:1, 2-16:1) ceramide-4 (C26))
   ceramide-4 (C26) + 1-phosphatidyl-1D-myo-inositol (1-16:1, 2-16:1) => inositol-P-ceramide D (C26) + diglyceride (1-16:1, 2-16:1)  (cytoplasm)
   Genes: KEI1 and AUR1

75. IPC synthase (PI (1-18:0, 2-16:1) ceramide-4 (C26))
   ceramide-4 (C26) + 1-phosphatidyl-1D-myo-inositol (1-18:0, 2-16:1) => inositol-P-ceramide D (C26) + diglyceride (1-18:0, 2-16:1)  (cytoplasm)
   Genes: KEI1 and AUR1

76. IPC synthase (PI (1-18:1, 2-16:1) ceramide-4 (C26))
   ceramide-4 (C26) + 1-phosphatidyl-1D-myo-inositol (1-18:1, 2-16:1) => inositol-P-ceramide D (C26) + diglyceride (1-18:1, 2-16:1)  (cytoplasm)
   Genes: KEI1 and AUR1

77. IPC synthase (PI (1-16:0, 2-18:1) ceramide-4 (C26))
   ceramide-4 (C26) + 1-phosphatidyl-1D-myo-inositol (1-16:0, 2-18:1) => inositol-P-ceramide D (C26) + diglyceride (1-16:0, 2-18:1)  (cytoplasm)
   Genes: KEI1 and AUR1

78. IPC synthase (PI (1-16:1, 2-18:1) ceramide-4 (C26))
   ceramide-4 (C26) + 1-phosphatidyl-1D-myo-inositol (1-16:1, 2-18:1) => inositol-P-ceramide D (C26) + diglyceride (1-16:1, 2-18:1)  (cytoplasm)
   Genes: KEI1 and AUR1

79. IPC synthase (PI (1-18:0, 2-18:1) ceramide-4 (C26))
   ceramide-4 (C26) + 1-phosphatidyl-1D-myo-inositol (1-18:0, 2-18:1) => inositol-P-ceramide D (C26) + diglyceride (1-18:0, 2-18:1)  (cytoplasm)
   Genes: KEI1 and AUR1

80. IPC synthase (PI (1-18:1, 2-18:1) ceramide-4 (C26))
   ceramide-4 (C26) + 1-phosphatidyl-1D-myo-inositol (1-18:1, 2-18:1) => inositol-P-ceramide D (C26) + diglyceride (1-18:1, 2-18:1)  (cytoplasm)
   Genes: KEI1 and AUR1

Subsystem: Sphingoglycolipid metabolism